# Cardiolipin Biosynthesis CL(10:0/i-17:0/i-21:0/i-24:0) (PW183744)

Organism: Homo sapiens
Category: Metabolic

## Summary
Cardiolipin (CL) is an important component of the inner mitochondrial membrane where it constitutes about 20% of the total lipid composition. It is essential for the optimal function of numerous enzymes that are involved in mitochondrial energy metabolism (Wikipedia). Cardiolipin biosynthesis occurs mainly in the mitochondria, but there also exists an alternative synthesis route for CDP-diacylglycerol that takes place in the endoplasmic reticulum. This second route may supplement this pathway. All membrane-localized enzymes are coloured dark green in the image. First, dihydroxyacetone phosphate (or glycerone phosphate) from glycolysis is used by the cytosolic enzyme glycerol-3-phosphate dehydrogenase [NAD(+)] to synthesize sn-glycerol 3-phosphate. Second, the mitochondrial outer membrane enzyme glycerol-3-phosphate acyltransferase esterifies an acyl-group to the sn-1 position of sn-glycerol 3-phosphate to form 1-acyl-sn-glycerol 3-phosphate (lysophosphatidic acid or LPA). Third, the enzyme 1-acyl-sn-glycerol-3-phosphate acyltransferase converts LPA into phosphatidic acid (PA or 1,2-diacyl-sn-glycerol 3-phosphate) by esterifying an acyl-group to the sn-2 position of the glycerol backbone. PA is then transferred to the inner mitochondrial membrane to continue cardiolipin synthesis. Fourth, magnesium-dependent phosphatidate cytidylyltransferase catalyzes the conversion of PA into CDP-diacylglycerol. Fifth, CDP-diacylglycerol--glycerol-3-phosphate 3-phosphatidyltransferase synthesizes phosphatidylglycerophosphate (PGP). Sixth, phosphatidylglycerophosphatase and protein-tyrosine phosphatase dephosphorylates PGP to form phosphatidylglycerol (PG). Last, cardiolipin synthase catalyzes the synthesis of cardiolipin by transferring a phosphatidyl group from a second CDP-diacylglycerol to PG. It requires a divalent metal cation cofactor.

## Reactions among these elements
1. Dihydroxyacetone phosphate + NADH => Glycerol 3-phosphate + NAD; enzyme: Glycerol-3-phosphate dehydrogenase [NAD(+)], cytoplasmic (GPD1)
2. Decanoyl-CoA + Glycerol 3-phosphate => Coenzyme A + LysoPA(10:0/0:0); enzyme: Glycerol-3-phosphate acyltransferase (GPAM), glycerol-3-phosphate acyltransferase
3. LysoPA(10:0/0:0) + Isoheptadecanoyl-CoA => Coenzyme A + PA(10:0/i-17:0); enzyme: 1-Acyl-sn-glycerol-3-phosphate acyltransferase epsilon

## Proteins
Glycerol-3-phosphate dehydrogenase [NAD(+)], cytoplasmic (GPD1, P21695); 1-Acyl-sn-glycerol-3-phosphate acyltransferase epsilon (AGPAT5, Q9NUQ2); Phosphatidate cytidylyltransferase 2 (CDS2, O95674); CDP-diacylglycerol--glycerol-3-phosphate 3-phosphatidyltransferase, mitochondrial (PGS1, Q32NB8); Phosphatidylglycerophosphatase and protein-tyrosine phosphatase 1 (PTPMT1, Q8WUK0); Cardiolipin synthase (CRLS1, Q9UJA2); Glycerol-3-phosphate acyltransferase

## Genes in the diagram
GPAM

## Metabolites
CDP-DG(i-21:0/i-24:0); Coenzyme A; Cytidine monophosphate; Cytidine triphosphate; Decanoyl-CoA; Dihydroxyacetone phosphate; Glycerol 3-phosphate; Hydrogen Ion; Isoheptadecanoyl-CoA; LysoPA(10:0/0:0); NAD; NADH; PA(10:0/i-17:0); PG(16:0/16:0); Phosphate; Pyrophosphate; Water

## References
PMID 16678169, PMID 21173190, PMID 22409430, PMID 16460752